GCF_027687515.1 (pascalaldo/bigg_models_data): Murein Biosynthesis
Organism: an organism or community that the file does not name
10 reactions and 6 genes.
The model file names no subsystems; reactions are grouped by the subsystem or pathway that their identifiers have in BiGG, VMH, KEGG or MetaCyc, so a group may be only a fragment of its pathway.

- H2O + Two linked disacharide pentapeptide and tripeptide murein units (uncrosslinked, middle of chain) -> D-Alanine + Two linked disacharide tetrapeptide and tripeptide murein units (uncrosslinked, middle of chain) in the periplasm. Murein D,D-carboxypeptidase (murein5p3p) (periplasm) (EC 3.4.16.4), encoded by CLOINNGCF_027687515_14400.
- 2 Undecaprenyl-diphospho-N-acetylmuramoyl-(N-acetylglucosamine)-L-ala-D-glu-meso-2,6-diaminopimeloyl-D-ala-D-ala [cytosol] -> 2 H+ [cytosol] + Two linked disacharide pentapeptide murein units (uncrosslinked, middle of chain) [periplasm] + 2 Undecaprenyl diphosphate [cytosol]. Murein polymerizing transglycosylase, encoded by CLOINNGCF_027687515_00295 or CLOINNGCF_027687515_04630 or CLOINNGCF_027687515_09200 or CLOINNGCF_027687515_12490 or CLOINNGCF_027687515_18650 or (CLOINNGCF_027687515_00295 and CLOINNGCF_027687515_18650) or (CLOINNGCF_027687515_04630 and CLOINNGCF_027687515_09200) or (CLOINNGCF_027687515_09200 and CLOINNGCF_027687515_18650).
- Two linked disacharide pentapeptide murein units (uncrosslinked, middle of chain) -> D-Alanine + Two disacharide linked murein units, pentapeptide crosslinked tetrapeptide (A2pm->D-ala) (middle of chain) in the periplasm. Murein crosslinking transpeptidase 1A:(A2pm->D-ala) (periplasm), encoded by CLOINNGCF_027687515_04630 or CLOINNGCF_027687515_18650.
- H2O + Two disacharide linked murein units, pentapeptide crosslinked tetrapeptide (A2pm->D-ala) (middle of chain) -> D-Alanine + Two disacharide linked murein units, tetrapeptide corsslinked tetrapeptide (A2pm->D-ala) (middle of chain) in the periplasm. Murein D,D-carboxypeptidase (murein5px4p) (periplasm) (EC 3.4.16.4), encoded by CLOINNGCF_027687515_14400.
- Two linked disacharide pentapeptide murein units (uncrosslinked, middle of chain) -> D-Alanyl-D-alanine + Two disacharide linked murein units, pentapeptide corsslinked tripeptide (A2pm->A2pm) (middle of chain) in the periplasm. Murein crosslinking transpeptidase 1B:(A2pm->A2pm) (periplasm), encoded by CLOINNGCF_027687515_04630 or CLOINNGCF_027687515_18650.
- H2O + Two linked disacharide pentapeptide murein units (uncrosslinked, middle of chain) -> D-Alanine + Two linked disacharide pentapeptide and tetrapeptide murein units (uncrosslinked, middle of chain) in the periplasm. Murein D,D-carboxypeptidase (murein5p5p) (periplasm) (EC 3.4.16.4), encoded by CLOINNGCF_027687515_14400.
- H2O + Two linked disacharide pentapeptide and tetrapeptide murein units (uncrosslinked, middle of chain) -> D-Alanine + Two linked disacharide tetrapeptide murein units (uncrosslinked, middle of chain) in the periplasm. Murein D,D-carboxypeptidase (murein5p4p) (periplasm) (EC 3.4.16.4), encoded by CLOINNGCF_027687515_14400.
- Two linked disacharide pentapeptide murein units (uncrosslinked, middle of chain) [periplasm] + Undecaprenyl-diphospho-N-acetylmuramoyl-(N-acetylglucosamine)-L-ala-D-glu-meso-2,6-diaminopimeloyl-D-ala-D-ala [cytosol] -> H+ [cytosol] + Three linked disacharide pentapeptide murein units (uncrosslinked, middle of chain) [periplasm] + Undecaprenyl diphosphate [cytosol]. Murein polymerizing transglycosylase 2 (three linked units), encoded by CLOINNGCF_027687515_00295 or CLOINNGCF_027687515_04630 or CLOINNGCF_027687515_09200 or CLOINNGCF_027687515_18650 or (CLOINNGCF_027687515_00295 and CLOINNGCF_027687515_18650) or (CLOINNGCF_027687515_04630 and CLOINNGCF_027687515_09200) or (CLOINNGCF_027687515_09200 and CLOINNGCF_027687515_18650).
- Three linked disacharide pentapeptide murein units (uncrosslinked, middle of chain) -> 2 D-Alanine + Three disacharide linked murein units (pentapeptide crosslinked tetrapeptide (A2pm->D-ala) tetrapeptide corsslinked tetrapeptide (A2pm->D-ala)) (middle of chain) in the periplasm. Murein crosslinking transpeptidase 1A:(A2pm->D-ala) (periplasm), encoded by CLOINNGCF_027687515_04630 or CLOINNGCF_027687515_18650.
- H2O + Three disacharide linked murein units (pentapeptide crosslinked tetrapeptide (A2pm->D-ala) tetrapeptide corsslinked tetrapeptide (A2pm->D-ala)) (middle of chain) -> D-Alanine + Three disacharide linked murein units (tetrapeptide crosslinked tetrapeptide (A2pm->D-ala) & tetrapeptide corsslinked tetrapeptide (A2pm->D-ala)) (middle of chain) in the periplasm. Murein D,D-carboxypeptidase (murein5px4px4p) (periplasm) (EC 3.4.16.4), encoded by CLOINNGCF_027687515_14400.

Genes: CLOINNGCF_027687515_04630, CLOINNGCF_027687515_18650, CLOINNGCF_027687515_14400, CLOINNGCF_027687515_00295, CLOINNGCF_027687515_09200, CLOINNGCF_027687515_12490